SRR9220757.asm1 (Gibbons-Lab/2021_microbiome_course_data): Transport, Inner Membrane (part 2 of 2)
Organism: an organism or community that the file does not name
173 reactions and 123 genes.
The model file names no subsystems; reactions are grouped by the subsystem or pathway that their identifiers have in BiGG, VMH, KEGG or MetaCyc, so a group may be only a fragment of its pathway.

85. Phosphatidate transport via ABC system (n-C16:1, periplasm)
   ATP [cytosol] + H2O [cytosol] + 1,2-dihexadec-9-enoyl-sn-glycerol 3-phosphate [cytosol] -> ADP [cytosol] + H+ [cytosol] + 1,2-dihexadec-9-enoyl-sn-glycerol 3-phosphate [periplasm] + Phosphate [cytosol]
   Genes: k141_36_45 or k141_58_189

86. Phosphatidate transport via ABC system (n-C18:0, periplasm)
   ATP [cytosol] + H2O [cytosol] + 1,2-dioctadecanoyl-sn-glycerol 3-phosphate [cytosol] -> ADP [cytosol] + H+ [cytosol] + 1,2-dioctadecanoyl-sn-glycerol 3-phosphate [periplasm] + Phosphate [cytosol]
   Genes: k141_36_45 or k141_58_189

87. Phosphatidate transport via ABC system (n-C18:1, periplasm)
   ATP [cytosol] + H2O [cytosol] + 1,2-dioctadec-11-enoyl-sn-glycerol 3-phosphate [cytosol] -> ADP [cytosol] + H+ [cytosol] + 1,2-dioctadec-11-enoyl-sn-glycerol 3-phosphate [periplasm] + Phosphate [cytosol]
   Genes: k141_36_45 or k141_58_189

88. Phosphatidylethanolamine transport via ABC system (n-C12:0, periplasm)
   ATP [cytosol] + H2O [cytosol] + Phosphatidylethanolamine (didodecanoyl, n-C12:0) [cytosol] -> ADP [cytosol] + H+ [cytosol] + Phosphatidylethanolamine (didodecanoyl, n-C12:0) [periplasm] + Phosphate [cytosol]
   Genes: k141_36_45 or k141_58_189

89. Phosphatidylethanolamine transport via ABC system (n-C14:1, periplasm)
   ATP [cytosol] + H2O [cytosol] + Phosphatidylethanolamine (ditetradec-7-enoyl, n-C14:1) [cytosol] -> ADP [cytosol] + H+ [cytosol] + Phosphatidylethanolamine (ditetradec-7-enoyl, n-C14:1) [periplasm] + Phosphate [cytosol]
   Genes: k141_36_45 or k141_58_189

90. Phosphatidylglycerol transport via ABC system (n-C12:0, periplasm)
   ATP [cytosol] + H2O [cytosol] + Phosphatidylglycerol (didodecanoyl, n-C12:0) [cytosol] -> ADP [cytosol] + H+ [cytosol] + Phosphatidylglycerol (didodecanoyl, n-C12:0) [periplasm] + Phosphate [cytosol]
   Genes: k141_36_45 or k141_58_189

91. Phosphatidylglycerol transport via ABC system (n-C14:0, periplasm)
   ATP [cytosol] + H2O [cytosol] + Phosphatidylglycerol (ditetradecanoyl, n-C14:0) [cytosol] -> ADP [cytosol] + H+ [cytosol] + Phosphatidylglycerol (ditetradecanoyl, n-C14:0) [periplasm] + Phosphate [cytosol]
   Genes: k141_36_45 or k141_58_189

92. Phosphatidylglycerol transport via ABC system (n-C14:1, periplasm)
   ATP [cytosol] + H2O [cytosol] + Phosphatidylglycerol (ditetradec-7-enoyl, n-C14:1) [cytosol] -> ADP [cytosol] + H+ [cytosol] + Phosphatidylglycerol (ditetradec-7-enoyl, n-C14:1) [periplasm] + Phosphate [cytosol]
   Genes: k141_36_45 or k141_58_189

93. Phosphatidylglycerol transport via ABC system (n-C16:0, periplasm)
   ATP [cytosol] + H2O [cytosol] + Phosphatidylglycerol (dihexadecanoyl, n-C16:0) [cytosol] -> ADP [cytosol] + H+ [cytosol] + Phosphatidylglycerol (dihexadecanoyl, n-C16:0) [periplasm] + Phosphate [cytosol]
   Genes: k141_36_45 or k141_58_189

94. Phosphatidylglycerol transport via ABC system (n-C16:1, periplasm)
   ATP [cytosol] + H2O [cytosol] + Phosphatidylglycerol (dihexadec-9-enoyl, n-C16:1) [cytosol] -> ADP [cytosol] + H+ [cytosol] + Phosphatidylglycerol (dihexadec-9-enoyl, n-C16:1) [periplasm] + Phosphate [cytosol]
   Genes: k141_36_45 or k141_58_189

95. Phosphatidylglycerol transport via ABC system (n-C18:0, periplasm)
   ATP [cytosol] + H2O [cytosol] + Phosphatidylglycerol (dioctadecanoyl, n-C18:0) [cytosol] -> ADP [cytosol] + H+ [cytosol] + Phosphatidylglycerol (dioctadecanoyl, n-C18:0) [periplasm] + Phosphate [cytosol]
   Genes: k141_36_45 or k141_58_189

96. Phosphatidylglycerol transport via ABC system (n-C18:1, periplasm)
   ATP [cytosol] + H2O [cytosol] + Phosphatidylglycerol (dioctadec-11-enoyl, n-C18:1) [cytosol] -> ADP [cytosol] + H+ [cytosol] + Phosphatidylglycerol (dioctadec-11-enoyl, n-C18:1) [periplasm] + Phosphate [cytosol]
   Genes: k141_36_45 or k141_58_189

97. Phosphatidylglycerophosphate transport via ABC system (n-C12:0, periplasm)
   ATP [cytosol] + H2O [cytosol] + Phosphatidylglycerophosphate (didodecanoyl, n-C12:0) [cytosol] -> ADP [cytosol] + H+ [cytosol] + Phosphatidylglycerophosphate (didodecanoyl, n-C12:0) [periplasm] + Phosphate [cytosol]
   Genes: k141_36_45 or k141_58_189

98. Phosphatidylglycerophosphate transport via ABC system (n-C14:0, periplasm)
   ATP [cytosol] + H2O [cytosol] + Phosphatidylglycerophosphate (ditetradecanoyl, n-C14:0) [cytosol] -> ADP [cytosol] + H+ [cytosol] + Phosphatidylglycerophosphate (ditetradecanoyl, n-C14:0) [periplasm] + Phosphate [cytosol]
   Genes: k141_36_45 or k141_58_189

99. Phosphatidylglycerophosphate transport via ABC system (n-C14:1, periplasm)
   ATP [cytosol] + H2O [cytosol] + Phosphatidylglycerophosphate (ditetradec-7-enoyl, n-C14:1) [cytosol] -> ADP [cytosol] + H+ [cytosol] + Phosphatidylglycerophosphate (ditetradec-7-enoyl, n-C14:1) [periplasm] + Phosphate [cytosol]
   Genes: k141_36_45 or k141_58_189

100. Phosphatidylglycerophosphate transport via ABC system (n-C16:0, periplasm)
   ATP [cytosol] + H2O [cytosol] + Phosphatidylglycerophosphate (dihexadecanoyl, n-C16:0) [cytosol] -> ADP [cytosol] + H+ [cytosol] + Phosphatidylglycerophosphate (dihexadecanoyl, n-C16:0) [periplasm] + Phosphate [cytosol]
   Genes: k141_36_45 or k141_58_189

101. Phosphatidylglycerophosphate transport via ABC system (n-C16:1, periplasm)
   ATP [cytosol] + H2O [cytosol] + Phosphatidylglycerophosphate (dihexadec-9-enoyl, n-C16:1) [cytosol] -> ADP [cytosol] + H+ [cytosol] + Phosphatidylglycerophosphate (dihexadec-9-enoyl, n-C16:1) [periplasm] + Phosphate [cytosol]
   Genes: k141_36_45 or k141_58_189

102. Phosphatidylglycerophosphate transport via ABC system (n-C18:0, periplasm)
   ATP [cytosol] + H2O [cytosol] + Phosphatidylglycerophosphate (dioctadecanoyl, n-C18:0) [cytosol] -> ADP [cytosol] + H+ [cytosol] + Phosphatidylglycerophosphate (dioctadecanoyl, n-C18:0) [periplasm] + Phosphate [cytosol]
   Genes: k141_36_45 or k141_58_189

103. Phosphatidylglycerophosphate transport via ABC system (n-C18:1, periplasm)
   ATP [cytosol] + H2O [cytosol] + Phosphatidylglycerophosphate (dioctadec-11-enoyl, n-C18:1) [cytosol] -> ADP [cytosol] + H+ [cytosol] + Phosphatidylglycerophosphate (dioctadec-11-enoyl, n-C18:1) [periplasm] + Phosphate [cytosol]
   Genes: k141_36_45 or k141_58_189

104. L-phenylalanine reversible transport via proton symport (periplasm)
   H+ [periplasm] + L-Phenylalanine [periplasm] -> H+ [cytosol] + L-Phenylalanine [cytosol]
   Genes: k141_28_18 or k141_44_32 or k141_58_64

105. L-proline transport via ABC system (periplasm)
   ATP [cytosol] + H2O [cytosol] + L-Proline [periplasm] -> ADP [cytosol] + H+ [cytosol] + Phosphate [cytosol] + L-Proline [cytosol]
   Genes: k141_15_75 or k141_58_225 or (k141_15_11 and k141_34_165) or (k141_15_74 and k141_15_75) or (k141_25_94 and k141_37_16) or (k141_58_224 and k141_58_225)

106. L-proline reversible transport via proton symport (periplasm)
   H+ [periplasm] + L-Proline [periplasm] -> H+ [cytosol] + L-Proline [cytosol]
   Genes: k141_28_18 or k141_44_32 or k141_58_104

107. Putrescine transport via ABC system (periplasm), EC 3.6.3.31
   ATP [cytosol] + H2O [cytosol] + Putrescine [periplasm] -> ADP [cytosol] + H+ [cytosol] + Phosphate [cytosol] + Putrescine [cytosol]
   Genes: k141_58_14 or (k141_28_87 and k141_58_11) or (k141_58_11 and k141_58_14) or (k141_58_11 and k141_58_12 and k141_58_14)

108. Putrescine transport in via proton symport
   H+ [periplasm] + Putrescine [periplasm] -> H+ [cytosol] + Putrescine [cytosol]
   Genes: k141_44_10

109. D-ribose transport via ABC system (periplasm), EC 3.6.3.17
   ATP [cytosol] + H2O [cytosol] + D-Ribose [periplasm] -> ADP [cytosol] + H+ [cytosol] + Phosphate [cytosol] + D-Ribose [cytosol]
   Genes: k141_28_136 or k141_28_137 or k141_34_94 or (k141_28_136 and k141_34_94) or (k141_28_136 and k141_58_110) or (k141_28_137 and k141_55_76) or (k141_28_137 and k141_58_184)

110. Salmochelin S4 transport via ABC system periplasm
   ATP [cytosol] + H2O [cytosol] + Salmochelin-S4 [cytosol] -> ADP [cytosol] + H+ [cytosol] + Phosphate [cytosol] + Salmochelin-S4 [periplasm]
   Genes: k141_52_191 or k141_58_189

111. Sulfite transport via ABC system (periplasm)
   ATP [cytosol] + H2O [cytosol] + Sulfite [periplasm] -> ADP [cytosol] + H+ [cytosol] + Phosphate [cytosol] + Sulfite [cytosol]
   Genes: k141_58_84

112. Spermidine transport via ABC system (periplasm), EC 3.6.3.31
   ATP [cytosol] + H2O [cytosol] + Spermidine [periplasm] -> ADP [cytosol] + H+ [cytosol] + Phosphate [cytosol] + Spermidine [cytosol]
   Genes: k141_58_14 or (k141_58_11 and k141_58_14) or (k141_58_11 and k141_58_12 and k141_58_14)

113. Succinate transport via diffusion in (periplasm)
   Succinate [periplasm] <-> Succinate [cytosol]
   Genes: k141_34_21

114. Succinate transport via proton symport (2 H) (periplasm)
   2 H+ [periplasm] + Succinate [periplasm] -> 2 H+ [cytosol] + Succinate [cytosol]
   Genes: k141_58_277

115. Sucrose transport via PEP:Pyr  (periplasm)
   Phosphoenolpyruvate [cytosol] + Sucrose [periplasm] -> Pyruvate [cytosol] + Sucrose 6-phosphate [cytosol]
   Genes: k141_60_10 or (k141_34_145 and k141_34_146) or (k141_34_145 and k141_34_146 and k141_58_52)

116. Thymidine transport in via proton symport (periplasm)
   H+ [periplasm] + Thymidine [periplasm] -> H+ [cytosol] + Thymidine [cytosol]
   Genes: k141_18_148

117. Thiamine transport via ABC system (periplasm)
   ATP [cytosol] + H2O [cytosol] + Thiamin [periplasm] -> ADP [cytosol] + H+ [cytosol] + Phosphate [cytosol] + Thiamin [cytosol]
   Genes: k141_10_19 or k141_10_94

118. L-threonine transport via ABC system (periplasm)
   ATP [cytosol] + H2O [cytosol] + L-Threonine [periplasm] -> ADP [cytosol] + H+ [cytosol] + Phosphate [cytosol] + L-Threonine [cytosol]
   Genes: k141_10_19 or k141_18_110 or k141_37_16

119. Trehalose transport via PEP:Pyr PTS (periplasm), EC 2.7.1.69
   Phosphoenolpyruvate [cytosol] + Trehalose [periplasm] -> Pyruvate [cytosol] + Alpha,alpha'-Trehalose 6-phosphate [cytosol]
   Genes: (k141_28_28 and k141_34_145) or (k141_34_145 and k141_34_146) or (k141_28_28 and k141_34_145 and k141_34_146)

120. L-tryptophan reversible transport via proton symport (periplasm)
   H+ [periplasm] + L-Tryptophan [periplasm] -> H+ [cytosol] + L-Tryptophan [cytosol]
   Genes: k141_28_18 or k141_44_32 or k141_58_64

121. L-tyrosine reversible transport via proton symport (periplasm)
   H+ [periplasm] + L-Tyrosine [periplasm] -> H+ [cytosol] + L-Tyrosine [cytosol]
   Genes: k141_28_18 or k141_44_32 or k141_58_64

122. Uric acid transporter
   H+ [periplasm] + Urate [periplasm] -> H+ [cytosol] + Urate [cytosol]
   Genes: k141_62_27

123. Urea transport via facilitate diffusion (periplasm)
   Urea [periplasm] <-> Urea [cytosol]
   Genes: k141_39_84

124. Uridine transport in via proton symport (periplasm)
   H+ [periplasm] + Uridine [periplasm] -> H+ [cytosol] + Uridine [cytosol]
   Genes: k141_18_148

125. Xanthine transport in via proton symport (periplasm)
   H+ [periplasm] + Xanthine [periplasm] -> H+ [cytosol] + Xanthine [cytosol]
   Genes: k141_18_84 or k141_62_27

126. Xanthine reversible transport (periplasm)
   Xanthine [periplasm] <-> Xanthine [cytosol]

127. 4-hydroxybenzoate transport out via antiporter
   4-Hydroxybenzoate [cytosol] + H+ [periplasm] -> 4-Hydroxybenzoate [periplasm] + H+ [cytosol]

128. UHBZ1t LPAREN pp RPAREN
   4-Hydroxybenzoate [periplasm] + H+ [periplasm] -> 4-Hydroxybenzoate [cytosol] + H+ [cytosol]
   Genes: k141_34_186

129. L-alanine transport via ABC system (periplasm)
   L-Alanine [periplasm] + ATP [cytosol] + H2O [cytosol] -> ADP [cytosol] + L-Alanine [cytosol] + H+ [cytosol] + Phosphate [cytosol]
   Genes: k141_10_19 or k141_37_16 or (k141_25_94 and k141_37_16)

130. L-alanine export via facilited diffusion
   L-Alanine [cytosol] -> L-Alanine [periplasm]

131. L-alanine transport in via proton symport (periplasm)
   L-Alanine [periplasm] + H+ [periplasm] -> L-Alanine [cytosol] + H+ [cytosol]
   Genes: k141_21_4 or k141_28_18 or k141_44_32

132. L-arabinose transport via ABC system (periplasm), EC 3.6.3.17
   L-Arabinose [periplasm] + ATP [cytosol] + H2O [cytosol] -> ADP [cytosol] + L-Arabinose [cytosol] + H+ [cytosol] + Phosphate [cytosol]
   Genes: k141_28_137

133. L-arabinose transport via proton antiport (periplasm)
   L-Arabinose [cytosol] + H+ [periplasm] -> L-Arabinose [periplasm] + H+ [cytosol]
   Genes: k141_44_24

134. Cadmium (Cd+2) transport out via proton antiport (periplasm)
   Cadmium [cytosol] + H+ [periplasm] + Potassium [periplasm] -> Cadmium [periplasm] + H+ [cytosol] + Potassium [cytosol]
   Genes: k141_39_95

135. Ammonium transport out via K+ antiport (periplasm)
   Potassium [cytosol] + Ammonium [periplasm] -> Potassium [periplasm] + Ammonium [cytosol]
   Genes: k141_58_61

136. Cobalt transport out via proton antiporter (periplasm)
   Co2+ [cytosol] + H+ [periplasm] + Potassium [periplasm] -> Co2+ [periplasm] + H+ [cytosol] + Potassium [cytosol]
   Genes: k141_39_95

137. Iron(II) transport out via antiport (periplasm)
   Fe2+ [cytosol] + H+ [periplasm] + Potassium [periplasm] -> Fe2+ [periplasm] + H+ [cytosol] + Potassium [cytosol]
   Genes: k141_39_95

138. Iron (II) transport via ABC system (GTP) (periplasm)
   Fe2+ [periplasm] + GTP [cytosol] + H2O [cytosol] -> Fe2+ [cytosol] + GDP [cytosol] + H+ [cytosol] + Phosphate [cytosol]
   Genes: k141_58_228

139. H+/K+ gastric/non-gastric P-ATPase and ABC ATPase (periplasm), EC 3.6.3.10, 3.6.3.12
   ATP [cytosol] + H2O [cytosol] + Potassium [periplasm] -> ADP [cytosol] + H+ [periplasm] + Potassium [cytosol] + Phosphate [cytosol]
   Genes: k141_52_39 and k141_52_40 and k141_52_41

140. Nickel transport out via antiport (periplasm)
   H+ [periplasm] + Potassium [periplasm] + Nickel [cytosol] -> H+ [cytosol] + Potassium [cytosol] + Nickel [periplasm]
   Genes: k141_39_95

141. Zinc transport out via antiport (periplasm)
   H+ [periplasm] + Potassium [periplasm] + Zinc [cytosol] -> H+ [cytosol] + Potassium [cytosol] + Zinc [periplasm]
   Genes: k141_39_95

142. Choline transport via ABC system (periplasm)
   ATP [cytosol] + Choline [periplasm] + H2O [cytosol] -> ADP [cytosol] + Choline [cytosol] + H+ [cytosol] + Phosphate [cytosol]
   Genes: k141_15_75 or (k141_15_74 and k141_15_75) or (k141_58_224 and k141_58_225)

143. Choline transport via proton antiport (periplasm)
   Choline [cytosol] + H+ [periplasm] -> Choline [periplasm] + H+ [cytosol]
   Genes: k141_58_48

144. Citrate transport out via proton antiport (periplasm)
   Citrate [cytosol] + H+ [periplasm] -> Citrate [periplasm] + H+ [cytosol]

145. Citrate transport via sodium symport periplasm
   Citrate [periplasm] + 2 Sodium [periplasm] -> Citrate [cytosol] + 2 Sodium [cytosol]
   Genes: k141_25_115

146. Chromate transport via ABC system (periplasm)
   ATP [cytosol] + Chromate [periplasm] + H2O [cytosol] -> ADP [cytosol] + Chromate [cytosol] + H+ [cytosol] + Phosphate [cytosol]
   Genes: k141_58_84

147. Chromate transport out via proton antiport (cytoplasm to periplasm)
   Chromate [cytosol] + H+ [periplasm] -> Chromate [periplasm] + H+ [cytosol]

148. L-cysteine export via ABC system (cytoplasm to periplasm), EC 3.6.3.21
   ATP [cytosol] + L-Cysteine [cytosol] + H2O [cytosol] -> ADP [cytosol] + L-Cysteine [periplasm] + H+ [cytosol] + Phosphate [cytosol]
   Genes: k141_52_191 or (k141_39_6 and k141_58_307) or (k141_39_7 and k141_58_189) or (k141_39_7 and k141_58_307)

149. L-cysteine uptake via ABC system (periplasm), EC 3.6.3.21
   ATP [cytosol] + L-Cysteine [periplasm] + H2O [cytosol] -> ADP [cytosol] + L-Cysteine [cytosol] + H+ [cytosol] + Phosphate [cytosol]
   Genes: (k141_28_16 and k141_34_166 and k141_36_82) or (k141_34_165 and k141_34_166 and k141_36_82)

150. Formate transport via proton symport (uptake only, periplasm)
   Formate [periplasm] + H+ [periplasm] -> Formate [cytosol] + H+ [cytosol]
   Genes: k141_58_98

151. Formate transport via diffusion (cytoplasm to periplasm)
   Formate [cytosol] -> Formate [periplasm]
   Genes: k141_58_98

152. Glycine betaine transport via ABC system (periplasm)
   ATP [cytosol] + Glycine betaine [periplasm] + H2O [cytosol] -> ADP [cytosol] + Glycine betaine [cytosol] + H+ [cytosol] + Phosphate [cytosol]
   Genes: k141_15_75 or (k141_15_74 and k141_15_75) or (k141_58_224 and k141_58_225)

153. Glycine betaine transport via proton antiport (periplasm)
   Glycine betaine [cytosol] + H+ [periplasm] -> Glycine betaine [periplasm] + H+ [cytosol]
   Genes: k141_58_48

154. Glycine betaine transport via proton symport (periplasm)
   Glycine betaine [periplasm] + H+ [periplasm] -> Glycine betaine [cytosol] + H+ [cytosol]
   Genes: k141_58_104

155. Glycine transport in via proton symport (periplasm)
   Glycine [periplasm] + H+ [periplasm] -> Glycine [cytosol] + H+ [cytosol]
   Genes: k141_28_18 or k141_44_32

156. Glycine transport via facillitated diffusion
   Glycine [cytosol] <-> Glycine [periplasm]
   Genes: k141_39_84

157. Glutathione export via ABC system (cytoplasm to periplasm)
   ATP [cytosol] + Reduced glutathione [cytosol] + H2O [cytosol] -> ADP [cytosol] + Reduced glutathione [periplasm] + H+ [cytosol] + Phosphate [cytosol]
   Genes: k141_52_190 or k141_52_191 or (k141_39_6 and k141_58_307) or (k141_39_7 and k141_58_189) or (k141_39_7 and k141_58_307)

158. Reduced glutathione via ABC system (periplasm)
   ATP [cytosol] + Reduced glutathione [periplasm] + H2O [cytosol] -> ADP [cytosol] + Reduced glutathione [cytosol] + H+ [cytosol] + Phosphate [cytosol]
   Genes: (k141_28_69 and k141_36_72) or (k141_36_72 and k141_36_73 and k141_36_74) or (k141_28_69 and k141_36_71 and k141_36_73 and k141_36_76) or (k141_28_69 and k141_36_72 and k141_36_73 and k141_36_76)

159. L-isoleucine transport via ABC system (periplasm)
   ATP [cytosol] + H2O [cytosol] + L-Isoleucine [periplasm] -> ADP [cytosol] + H+ [cytosol] + L-Isoleucine [cytosol] + Phosphate [cytosol]
   Genes: k141_10_19 or k141_18_110 or k141_25_94 or k141_37_16 or (k141_15_11 and k141_34_165)

160. L-isoleucine transport out via proton antiport (periplasm)
   H+ [periplasm] + L-Isoleucine [cytosol] -> H+ [cytosol] + L-Isoleucine [periplasm]
   Genes: k141_36_58

161. L-isoleucine reversible transport via proton symport (periplasm)
   H+ [periplasm] + L-Isoleucine [periplasm] -> H+ [cytosol] + L-Isoleucine [cytosol]
   Genes: k141_28_19

162. L-leucine transport via ABC system (periplasm)
   ATP [cytosol] + H2O [cytosol] + L-Leucine [periplasm] -> ADP [cytosol] + H+ [cytosol] + L-Leucine [cytosol] + Phosphate [cytosol]
   Genes: k141_10_19 or k141_18_110 or k141_25_94 or k141_37_16 or (k141_15_11 and k141_34_165) or (k141_25_94 and k141_37_16)

163. L-leucine transport out via proton antiport (periplasm)
   H+ [periplasm] + L-Leucine [cytosol] -> H+ [cytosol] + L-Leucine [periplasm]
   Genes: k141_36_58

164. L-leucine reversible transport via proton symport (periplasm)
   H+ [periplasm] + L-Leucine [periplasm] -> H+ [cytosol] + L-Leucine [cytosol]
   Genes: k141_28_19

165. Melibiose transport in via symport (periplasm)
   H+ [periplasm] + Melibiose [periplasm] -> H+ [cytosol] + Melibiose [cytosol]
   Genes: k141_44_40 or k141_63_26

166. Melibiose transport in via antiport (periplasm)
   H+ [periplasm] + Melibiose [cytosol] -> H+ [cytosol] + Melibiose [periplasm]
   Genes: k141_44_24

167. L-methionine transport via ABC system (periplasm)
   ATP [cytosol] + H2O [cytosol] + L-Methionine [periplasm] -> ADP [cytosol] + H+ [cytosol] + L-Methionine [cytosol] + Phosphate [cytosol]
   Genes: (k141_15_11 and k141_34_165) or (k141_18_156 and k141_58_143) or (k141_18_156 and k141_58_141 and k141_58_143) or (k141_18_156 and k141_58_143 and k141_58_68) or (k141_58_141 and k141_58_69 and k141_58_70) or (k141_58_143 and k141_58_68 and k141_58_69)

168. L-methionine tranport out via proton antiport (periplasm)
   H+ [periplasm] + L-Methionine [cytosol] -> H+ [cytosol] + L-Methionine [periplasm]
   Genes: k141_36_58

169. Uracil transport in via proton symport (periplasm)
   H+ [periplasm] + Uracil [periplasm] -> H+ [cytosol] + Uracil [cytosol]
   Genes: k141_18_84 or k141_62_27

170. Uracil export via facillitated diffusion (periplasm)
   Uracil [cytosol] -> Uracil [periplasm]

171. L-valine transport via ABC system (periplasm)
   ATP [cytosol] + H2O [cytosol] + L-Valine [periplasm] -> ADP [cytosol] + H+ [cytosol] + Phosphate [cytosol] + L-Valine [cytosol]
   Genes: k141_10_19 or k141_18_110 or k141_25_94 or k141_37_16 or (k141_15_11 and k141_34_165)

172. L-valine transport out via proton antiport (periplasm)
   H+ [periplasm] + L-Valine [cytosol] -> H+ [cytosol] + L-Valine [periplasm]
   Genes: k141_36_58

173. L-valine reversible transport via proton symport (periplasm)
   H+ [periplasm] + L-Valine [periplasm] -> H+ [cytosol] + L-Valine [cytosol]
   Genes: k141_28_19